Cysteine Metabolism in an organism or community that the file does not name
Subsystem of L_lactis_fbc_delGLUSx_delGLUSy (behzadk/ParaGEM), a genome-scale metabolic model of an organism or community that the file does not name. It holds 10 reactions and 9 genes.
The model file names no subsystems; reactions are grouped by the subsystem or pathway that their identifiers have in BiGG, VMH, KEGG or MetaCyc, so a group may be only a fragment of its pathway.

1. Alanyl aminopeptidase (cys-gly) (AMPTASECG), EC 3.4.13.18
   Cys-Gly + H2O => L-Cysteine + Glycine  (cytosol)
   Genes: AAK04403_1 or AAK04635_1

2. Cysteine synthase  Thiosulfate (AHSERL4), EC 2.5.1.47, 2.5.1.49, 4.2.99.8
   O-Acetyl-L-serine + Reduced thioredoxin + Thiosulfate <=> Acetate + L-Cysteine + H+ + Sulfite + Oxidized thioredoxin  (cytosol)
   Genes: AAK04638_1

3. Cysteine Desulfhydrase (CYSDS), EC 4.4.1.8
   L-Cysteine + H2O => Hydrogen sulfide + Ammonium + Pyruvate  (cytosol)
   Genes: AAK04879_1

4. Cysteine synthase (CYSS), EC 2.5.1.65
   O-Acetyl-L-serine + Hydrogen sulfide => Acetate + L-Cysteine + H+  (cytosol)
   Genes: AAK04171_1 or AAK04638_1

5. Cysteine synthase (CYSS_2), EC 2.5.1.47, 2.5.1.65
   O-Acetyl-L-serine + Hydrogen sulfide => Acetate + L-Cysteine  (cytosol)
   Genes: AAK04638_1

6. Sulfite reductase  NADPH2 (SULR), EC 1.8.1.2
   5 H+ + 3 Nicotinamide adenine dinucleotide phosphate - reduced + Sulfite => 3 H2O + Hydrogen sulfide + 3 Nicotinamide adenine dinucleotide phosphate  (cytosol)
   Genes: AAK04706_1

7. 3',5'-bisphosphate nucleotidase (BPNT), EC 3.1.3.7
   H2O + Adenosine 3',5'-bisphosphate => AMP + Phosphate  (cytosol)

8. Sulfate adenyltransferase (SADT2), EC 2.7.7.4
   ATP + GTP + H2O + Sulfate => Adenosine 5'-phosphosulfate + GDP + Phosphate + Diphosphate  (cytosol)
   Genes: AAK05959_1

9. Serine O-acetyltransferase (SERAT), EC 2.3.1.30
   Acetyl-CoA + L-Serine <=> O-Acetyl-L-serine + Coenzyme A  (cytosol)
   Genes: AAK05951_1

10. O-acetyl-L-serine sulfhydrylase (SLCYSS), EC 2.5.1.47
   O-Acetyl-L-serine + Thiosulfate => Acetate + S-Sulfo-L-cysteine  (cytosol)
   Genes: AAK04638_1 or AAK06015_1

Genes: AAK04638_1, AAK04403_1, AAK04635_1, AAK04879_1, AAK04171_1, AAK05959_1, AAK05951_1, AAK06015_1, AAK04706_1